Pathway: Microbial metabolism in diverse environments - Bremerella volcania (part 1 of 2)
KEGG pathway bvo01120
Organism: Bremerella volcania (Prokaryotes > Bacteria > Planctomycetota > Bremerella)
Projected from a reference pathway through KEGG orthologs, so not all of it need apply to this organism.
Class: Pathway map

[Pentose phosphate pathway (Pentose phosphate cycle) (module M00004, complete in this genome)]
Step 1: beta-D-Glucose 6-phosphate <=> D-Glucono-1,5-lactone 6-phosphate. beta-D-Glucose 6-phosphate + NADP+ <=> D-Glucono-1,5-lactone 6-phosphate + NADPH + H+ (R02736, EC 1.1.1.363, 1.1.1.49). Catalysed by glucose-6-phosphate 1-dehydrogenase: zwf (Pan97_21990). Alternatively: beta-D-Glucose 6-phosphate + NAD+ <=> D-Glucono-1,5-lactone 6-phosphate + NADH + H+ (R10907, EC 1.1.1.363). Catalysed by glucose-6-phosphate 1-dehydrogenase: zwf.
Step 2: D-Glucono-1,5-lactone 6-phosphate <=> 6-Phospho-D-gluconate. D-Glucono-1,5-lactone 6-phosphate + H2O <=> 6-Phospho-D-gluconate (R02035, EC 3.1.1.31). Catalysed by 6-phosphogluconolactonase: pgl (Pan97_52900).
Step 3: 6-Phospho-D-gluconate <=> D-Ribulose 5-phosphate. 6-Phospho-D-gluconate + NADP+ <=> D-Ribulose 5-phosphate + CO2 + NADPH + H+ (R01528, EC 1.1.1.44). Catalysed by 6-phosphogluconate dehydrogenase: gndA (Pan97_21970). Alternatively: 6-Phospho-D-gluconate + NAD+ <=> D-Ribulose 5-phosphate + CO2 + NADH + H+ (R10221, EC 1.1.1.343). Catalysed by 6-phosphogluconate dehydrogenase: gndA.
Step 4: D-Ribulose 5-phosphate <=> D-Xylulose 5-phosphate (R01529, EC 5.1.3.1). Catalysed by ribulose-phosphate 3-epimerase: rpe_1 (Pan97_06670), rpe_3 (Pan97_48480).
Step 5: From the product of step 3: D-Ribulose 5-phosphate <=> D-Ribose 5-phosphate. D-Ribose 5-phosphate <=> D-Ribulose 5-phosphate (R01056, EC 5.3.1.6). Catalysed by ribose 5-phosphate isomerase B: ywlF_1 (Pan97_16120), ywlF_2 (Pan97_44090), rpiB (Pan97_49060).
Step 6: D-Ribose 5-phosphate + D-Xylulose 5-phosphate <=> Sedoheptulose 7-phosphate + D-Glyceraldehyde 3-phosphate. Sedoheptulose 7-phosphate + D-Glyceraldehyde 3-phosphate <=> D-Ribose 5-phosphate + D-Xylulose 5-phosphate (R01641, EC 2.2.1.1). Catalysed by transketolase: tkt (Pan97_44840).
Step 7: Sedoheptulose 7-phosphate + D-Glyceraldehyde 3-phosphate <=> D-Erythrose 4-phosphate + D-Fructose 6-phosphate (R08575, EC 2.2.1.2). Catalysed by transaldolase: tal (Pan97_52010).
Step 8: D-Erythrose 4-phosphate + D-Xylulose 5-phosphate <=> D-Fructose 6-phosphate + D-Glyceraldehyde 3-phosphate. D-Fructose 6-phosphate + D-Glyceraldehyde 3-phosphate <=> D-Erythrose 4-phosphate + D-Xylulose 5-phosphate (R01067, EC 2.2.1.1). Catalysed by transketolase: tkt.
Step 9: D-Fructose 6-phosphate <=> alpha-D-Glucose 6-phosphate. alpha-D-Glucose 6-phosphate <=> D-Fructose 6-phosphate (R13199, EC 5.3.1.9). Catalysed by glucose-6-phosphate isomerase: pgi_2 (Pan97_33820).
Step 10: alpha-D-Glucose 6-phosphate <=> beta-D-Glucose 6-phosphate (R02739, EC 5.3.1.9). Catalysed by glucose-6-phosphate isomerase: pgi_2.

[Ectoine biosynthesis, aspartate => ectoine (module M00033, complete in this genome)]
Step 1: L-Aspartate <=> 4-Phospho-L-aspartate. ATP + L-Aspartate <=> ADP + 4-Phospho-L-aspartate (R00480, EC 2.7.2.4). Catalysed by aspartate kinase: lysC (Pan97_30520).
Step 2: 4-Phospho-L-aspartate <=> L-Aspartate 4-semialdehyde. L-Aspartate 4-semialdehyde + Orthophosphate + NADP+ <=> 4-Phospho-L-aspartate + NADPH + H+ (R02291, EC 1.2.1.11). Catalysed by aspartate-semialdehyde dehydrogenase: asd2 (Pan97_17260).
Step 3: L-Aspartate 4-semialdehyde <=> L-2,4-Diaminobutanoate. L-Glutamate + L-Aspartate 4-semialdehyde <=> 2-Oxoglutarate + L-2,4-Diaminobutanoate (R06977, EC 2.6.1.76). Catalysed by diaminobutyrate-2-oxoglutarate transaminase: ectB (Pan97_41990).
Step 4: L-2,4-Diaminobutanoate <=> N(gamma)-Acetyldiaminobutyrate. L-2,4-Diaminobutanoate + Acetyl-CoA <=> N(gamma)-Acetyldiaminobutyrate + CoA (R06978, EC 2.3.1.178). Catalysed by L-2,4-diaminobutyric acid acetyltransferase: ectA (Pan97_42000).
Step 5: N(gamma)-Acetyldiaminobutyrate <=> Ectoine. N(gamma)-Acetyldiaminobutyrate <=> H2O + Ectoine (R06979, EC 4.2.1.108). Catalysed by L-ectoine synthase: ectC (Pan97_41980).

[Assimilatory sulfate reduction, sulfate => H2S (module M00176, complete in this genome)]
Step 1: Sulfate <=> Adenylyl sulfate. ATP + Sulfate <=> Diphosphate + Adenylyl sulfate (R00529, EC 2.7.7.4). Catalysed by bifunctional enzyme CysN/CysC: cysN (Pan97_07160), cysNC (Pan97_30300); sulfate adenylyltransferase subunit 2: cysD_1 (Pan97_07150), cysD_2 (Pan97_30310).
Step 2: Adenylyl sulfate <=> 3'-Phosphoadenylyl sulfate. ATP + Adenylyl sulfate <=> ADP + 3'-Phosphoadenylyl sulfate (R00509, EC 2.7.1.25). Catalysed by adenylylsulfate kinase: cysC (Pan97_08460); bifunctional enzyme CysN/CysC: cysN, cysNC.
Step 3: 3'-Phosphoadenylyl sulfate <=> Sulfite. Thioredoxin + 3'-Phosphoadenylyl sulfate <=> Thioredoxin disulfide + Sulfite + Adenosine 3',5'-bisphosphate (R02021, EC 1.8.4.8). Catalysed by phosphoadenosine phosphosulfate reductase: cysH (Pan97_37300).
Step 4: Sulfite <=> Hydrogen sulfide. Hydrogen sulfide + 6 Oxidized ferredoxin + 3 H2O <=> Sulfite + 6 Reduced ferredoxin + 6 H+ (R00859, EC 1.8.7.1). Catalysed by sulfite reductase (ferredoxin): sir (Pan97_18590).

[Phosphate acetyltransferase-acetate kinase pathway, acetyl-CoA => acetate (module M00579, complete in this genome)]
Step 1: Acetyl-CoA <=> Acetyl phosphate. Acetyl-CoA + Orthophosphate <=> CoA + Acetyl phosphate (R00230, EC 2.3.1.8). Catalysed by phosphate acetyltransferase: pta (Pan97_15960); putative phosphotransacetylase: pduL (Pan97_35830).
Step 2: Acetyl phosphate <=> Acetate. ATP + Acetate <=> ADP + Acetyl phosphate (R00315, EC 2.7.2.1). Catalysed by acetate kinase: ackA_1 (Pan97_15950), ackA_2 (Pan97_35860).

[CAM (Crassulacean acid metabolism), dark (module M00168, complete in this genome)]
Step 1: Phosphoenolpyruvate + CO2 <=> Oxaloacetate. Orthophosphate + Oxaloacetate <=> H2O + Phosphoenolpyruvate + CO2 (R00345, EC 4.1.1.31). Catalysed by phosphoenolpyruvate carboxylase: ppc (Pan97_04440).
Step 2: Oxaloacetate <=> (S)-Malate. (S)-Malate + NAD+ <=> Oxaloacetate + NADH + H+ (R00342, EC 1.1.1.37). Catalysed by malate dehydrogenase: mdh_1 (Pan97_14160).

[Reductive citrate cycle (Arnon-Buchanan cycle) (module M00173, partly present)]
Step 1: Acetyl-CoA <=> Pyruvate. 2 Reduced ferredoxin + Acetyl-CoA + CO2 + 2 H+ <=> 2 Oxidized ferredoxin + Pyruvate + CoA (R01196, EC 1.2.7.11). Catalysed by 2-oxoglutarate/2-oxoacid ferredoxin oxidoreductase subunit alpha: korA (Pan97_37240); 2-oxoglutarate/2-oxoacid ferredoxin oxidoreductase subunit beta: korB (Pan97_37230).
Step 2: Pyruvate <=> Phosphoenolpyruvate. ATP + Pyruvate + H2O <=> AMP + Phosphoenolpyruvate + Orthophosphate (R00199, EC 2.7.9.2). Catalysed by pyruvate, water dikinase: ppsA_1 (Pan97_15930). Alternatively: ATP + Pyruvate + Orthophosphate <=> AMP + Phosphoenolpyruvate + Diphosphate (R00206, EC 2.7.9.1). Catalysed by pyruvate, orthophosphate dikinase: ppdK (Pan97_43660).
Step 3: Phosphoenolpyruvate <=> Oxaloacetate. Reaction R00345 (ppc), as in step 1 of module M00168.
  Alternative to steps 2-3: Pyruvate <=> Oxaloacetate. ATP + Pyruvate + HCO3- <=> ADP + Orthophosphate + Oxaloacetate (R00344, EC 6.4.1.1). Catalysed by pyruvate carboxylase: cfiB (Pan97_33570).
Step 4: Oxaloacetate <=> (S)-Malate. Reaction R00342 (mdh_1), as in step 2 of module M00168.
Step 5: (S)-Malate <=> Fumarate. (S)-Malate <=> Fumarate + H2O (R01082, EC 4.2.1.2). Catalysed by fumarate hydratase, class II: fumC (Pan97_45900).
Step 6: Fumarate <=> Succinate. Quinone + Succinate <=> Hydroquinone + Fumarate (R02164, EC 1.3.5.1). Catalysed by succinate dehydrogenase flavoprotein subunit: frdA (Pan97_46000); succinate dehydrogenase iron-sulfur subunit: frdB (Pan97_45990); succinate dehydrogenase cytochrome b subunit: sdhC (Pan97_46010).
Step 7: Succinate <=> Succinyl-CoA. ATP + Succinate + CoA <=> ADP + Orthophosphate + Succinyl-CoA (R00405, EC 6.2.1.5). Catalysed by succinyl-CoA synthetase alpha subunit: sucD_2 (Pan97_51530); succinyl-CoA synthetase beta subunit: sucC (Pan97_51540).
Step 8: Succinyl-CoA <=> 2-Oxoglutarate. 2 Reduced ferredoxin + Succinyl-CoA + CO2 + 2 H+ <=> 2 Oxidized ferredoxin + 2-Oxoglutarate + CoA (R01197, EC 1.2.7.11, 1.2.7.3). Catalysed by 2-oxoglutarate/2-oxoacid ferredoxin oxidoreductase subunit alpha: korA; 2-oxoglutarate/2-oxoacid ferredoxin oxidoreductase subunit beta: korB.
Step 9: 2-Oxoglutarate <=> Isocitrate. Reaction R00267. No gene is listed for this step.
Step 10: Isocitrate <=> cis-Aconitate. Isocitrate <=> cis-Aconitate + H2O (R01900, EC 4.2.1.3). Catalysed by aconitate hydratase: acn (Pan97_24010).
Step 11: cis-Aconitate <=> Citrate. Citrate <=> cis-Aconitate + H2O (R01325, EC 4.2.1.3). Catalysed by aconitate hydratase: acn.
Step 12: Citrate <=> (3S)-Citryl-CoA. Reaction R01322. No gene is listed for this step.
Step 13: (3S)-Citryl-CoA <=> Oxaloacetate + Acetyl-CoA. Reaction R00354. No gene is listed for this step.

[Reductive pentose phosphate cycle (Calvin cycle) (module M00165, partly present)]
Step 1: CO2 + D-Ribulose 1,5-bisphosphate <=> 3-Phospho-D-glycerate. Reaction R00024. No gene is listed for this step.
Step 2: 3-Phospho-D-glycerate <=> 3-Phospho-D-glyceroyl phosphate. ATP + 3-Phospho-D-glycerate <=> ADP + 3-Phospho-D-glyceroyl phosphate (R01512, EC 2.7.2.3). Catalysed by phosphoglycerate kinase: pgk_tpi (Pan97_15840), pgk (Pan97_47370).
Step 3: 3-Phospho-D-glyceroyl phosphate <=> D-Glyceraldehyde 3-phosphate. D-Glyceraldehyde 3-phosphate + Orthophosphate + NAD+ <=> 3-Phospho-D-glyceroyl phosphate + NADH + H+ (R01061, EC 1.2.1.12). Catalysed by glyceraldehyde 3-phosphate dehydrogenase (phosphorylating): gapA (Pan97_03050), gap (Pan97_15830).
Step 4: D-Glyceraldehyde 3-phosphate <=> Glycerone phosphate (R01015, EC 5.3.1.1). Catalysed by triosephosphate isomerase (TIM): Pan97_35530.
Step 5: D-Glyceraldehyde 3-phosphate + Glycerone phosphate <=> D-Fructose 1,6-bisphosphate. D-Fructose 1,6-bisphosphate <=> Glycerone phosphate + D-Glyceraldehyde 3-phosphate (R01068, EC 4.1.2.13). Catalysed by fructose-bisphosphate aldolase, class I: fda_1 (Pan97_33830); fructose-bisphosphate aldolase, class II: fda_2 (Pan97_49530); fructose-bisphosphate aldolase / 6-deoxy-5-ketofructose 1-phosphate synthase: fbaB (Pan97_15820).
Step 6: D-Fructose 1,6-bisphosphate <=> D-Fructose 6-phosphate. D-Fructose 1,6-bisphosphate + H2O <=> D-Fructose 6-phosphate + Orthophosphate (R00762, EC 3.1.3.11). Catalysed by fructose-1,6-bisphosphatase III: fbp (Pan97_06750).
Step 7: D-Fructose 6-phosphate + D-Glyceraldehyde 3-phosphate <=> D-Erythrose 4-phosphate + D-Xylulose 5-phosphate. Reaction R01067 (tkt), as in step 8 of module M00004.
Step 8: D-Erythrose 4-phosphate + Glycerone phosphate <=> Sedoheptulose 1,7-bisphosphate. Sedoheptulose 1,7-bisphosphate <=> Glycerone phosphate + D-Erythrose 4-phosphate (R01829, EC 4.1.2.13). Catalysed by fructose-bisphosphate aldolase, class I: fda_1; fructose-bisphosphate aldolase, class II: fda_2.
Step 9: From the product of step 7: D-Erythrose 4-phosphate + D-Fructose 6-phosphate <=> Sedoheptulose 7-phosphate + D-Glyceraldehyde 3-phosphate. Reaction R08575 (tal), as in step 7 of module M00004.
Step 10: From the product of step 8: Sedoheptulose 1,7-bisphosphate <=> Sedoheptulose 7-phosphate. Reaction R01845. No gene is listed for this step.
Step 11: Sedoheptulose 7-phosphate + D-Glyceraldehyde 3-phosphate <=> D-Ribose 5-phosphate + D-Xylulose 5-phosphate. Reaction R01641 (tkt), as in step 6 of module M00004.
Step 12: D-Ribose 5-phosphate <=> D-Ribulose 5-phosphate. Reaction R01056 (ywlF_1, ywlF_2, rpiB), as in step 5 of module M00004.
Step 13: From the product of step 11: D-Xylulose 5-phosphate <=> D-Ribulose 5-phosphate. Reaction R01529 (rpe_1, rpe_3), as in step 4 of module M00004.
Step 14: D-Ribulose 5-phosphate <=> D-Ribulose 1,5-bisphosphate. Reaction R01523. No gene is listed for this step.

[Formaldehyde assimilation, serine pathway (module M00346, partly present)]
Step 1: Glycine <=> L-Serine. 5,10-Methylenetetrahydrofolate + Glycine + H2O <=> Tetrahydrofolate + L-Serine (R00945, EC 2.1.2.1). Catalysed by glycine hydroxymethyltransferase: glyA (Pan97_21870).
Step 2: L-Serine <=> Hydroxypyruvate. Reaction R00588. No gene is listed for this step.
Step 3: Hydroxypyruvate <=> D-Glycerate. Reaction R01388. No gene is listed for this step.
Step 4: D-Glycerate <=> 2-Phospho-D-glycerate. D-Glycerate + ATP <=> 2-Phospho-D-glycerate + ADP (R08572, EC 2.7.1.165). Catalysed by glycerate 2-kinase: ttuD (Pan97_51030).
Step 5: 2-Phospho-D-glycerate <=> Phosphoenolpyruvate. 2-Phospho-D-glycerate <=> Phosphoenolpyruvate + H2O (R00658, EC 4.2.1.11). Catalysed by enolase 1/2/3: eno_1 (Pan97_15940), eno_2 (Pan97_19920).
Step 6: Phosphoenolpyruvate <=> Oxaloacetate. Reaction R00345 (ppc), as in step 1 of module M00168.
Step 7: Oxaloacetate <=> (S)-Malate. Reaction R00342 (mdh_1), as in step 2 of module M00168.
Step 8: (S)-Malate <=> L-Malyl-CoA. Reaction R01256. No gene is listed for this step.
Step 9: L-Malyl-CoA <=> Glyoxylate. Reaction R00473. No gene is listed for this step.
Step 10: Glyoxylate <=> Glycine. Reaction R00588. No gene is listed for this step.

[Dissimilatory nitrate reduction, nitrate => ammonia (module M00530, partly present)]
Step 1: Nitrate => Nitrite. Reaction R00798 or R09497 or R03071. No gene is listed for this step.
Step 2: Nitrite <=> Ammonia. Ammonia + 3 NAD+ + 2 H2O <=> Nitrite + 3 NADH + 3 H+ (R00787, EC 1.7.1.15). Catalysed by nitrite reductase (NADH) large subunit: nasD_1 (Pan97_18050). Alternatively: Ammonia + 2 H2O + 6 Ferricytochrome c <=> Nitrite + 6 Ferrocytochrome c + 6 H+ (R05712, EC 1.7.2.2). Catalysed by nitrite reductase (cytochrome c-552): nrfA (Pan97_31330); cytochrome c nitrite reductase small subunit: nrfH (Pan97_31340).

[Further reactions]
  Acetyl-CoA <=> Malonyl-CoA. ATP + Acetyl-CoA + HCO3- <=> ADP + Orthophosphate + Malonyl-CoA (R00742, EC 6.4.1.2). Catalysed by acetyl-CoA carboxylase, biotin carboxylase subunit: accC (Pan97_18860); acetyl-CoA carboxylase carboxyl transferase subunit alpha: accA (Pan97_17220); acetyl-CoA carboxylase carboxyl transferase subunit beta: accD (Pan97_48460); acetyl-CoA carboxylase biotin carboxyl carrier protein: accB (Pan97_18870).
  3-Hydroxypropionyl-CoA <=> Propenoyl-CoA. 3-Hydroxypropionyl-CoA <=> Propenoyl-CoA + H2O (R03045, EC 4.2.1.17). Catalysed by 3-hydroxyacyl-CoA dehydrogenase / enoyl-CoA hydratase / 3-hydroxybutyryl-CoA epimerase / enoyl-CoA isomerase: fadB (Pan97_42330).
  Crotonoyl-CoA <=> (S)-3-Hydroxybutanoyl-CoA. (S)-3-Hydroxybutanoyl-CoA <=> Crotonoyl-CoA + H2O (R03026, EC 4.2.1.17). Catalysed by 3-hydroxyacyl-CoA dehydrogenase / enoyl-CoA hydratase / 3-hydroxybutyryl-CoA epimerase / enoyl-CoA isomerase: fadB.
  (S)-3-Hydroxybutanoyl-CoA <=> Acetoacetyl-CoA. (S)-3-Hydroxybutanoyl-CoA + NAD+ <=> Acetoacetyl-CoA + NADH + H+ (R01975, EC 1.1.1.35). Catalysed by 3-hydroxyacyl-CoA dehydrogenase / enoyl-CoA hydratase / 3-hydroxybutyryl-CoA epimerase / enoyl-CoA isomerase: fadB.
  Acetoacetyl-CoA <=> Acetyl-CoA. 2 Acetyl-CoA <=> CoA + Acetoacetyl-CoA (R00238, EC 2.3.1.16). Catalysed by acetyl-CoA acyltransferase: fadA (Pan97_42320).
  Oxaloacetate + Acetyl-CoA <=> Citrate. Citrate + CoA <=> Acetyl-CoA + H2O + Oxaloacetate (R00351, EC 2.3.3.1). Catalysed by citrate synthase: gltA2 (Pan97_42980).
  2-Oxoglutarate <=> L-Glutamate. L-Glutamate + NADP+ + H2O <=> 2-Oxoglutarate + Ammonia + NADPH + H+ (R00248, EC 1.4.1.13, 1.4.1.3, 1.4.1.4). Catalysed by glutamate dehydrogenase (NAD(P)+): gdhA_1 (Pan97_26960); glutamate dehydrogenase (NADP+): gdhA_2 (Pan97_47080); glutamate synthase (NADPH) large chain: gltB_2 (Pan97_50660); glutamate synthase (NADPH) small chain: gltB_1 (Pan97_50650).
  (S)-2-Hydroxyglutarate <=> 2-Oxoglutarate. (S)-2-Hydroxyglutarate + Quinone <=> 2-Oxoglutarate + Hydroquinone (R12217, EC 1.1.5.13). Catalysed by (S)-2-hydroxyglutarate dehydrogenase: lhgO (Pan97_36230).
  trans-Cinnamate <=> cis-3-(3-Carboxyethenyl)-3,5-cyclohexadiene-1,2-diol. trans-Cinnamate + Oxygen + NADH + H+ <=> cis-3-(3-Carboxyethenyl)-3,5-cyclohexadiene-1,2-diol + NAD+ (R06783, EC 1.14.12.19). Catalysed by 3-phenylpropionate/trans-cinnamate dioxygenase ferredoxin component: carAc (Pan97_22140).
  Phenylacetic acid <=> Phenylacetyl-CoA. ATP + Phenylacetic acid + CoA <=> AMP + Diphosphate + Phenylacetyl-CoA (R02539, EC 6.2.1.30). Catalysed by phenylacetate-CoA ligase: paaK (Pan97_10980).
  5-Carboxy-2-pentenoyl-CoA <=> (3S)-3-Hydroxyadipyl-CoA. 5-Carboxy-2-pentenoyl-CoA + H2O <=> (3S)-3-Hydroxyadipyl-CoA (R06942, EC 4.2.1.17). Catalysed by 3-hydroxyacyl-CoA dehydrogenase / enoyl-CoA hydratase / 3-hydroxybutyryl-CoA epimerase / enoyl-CoA isomerase: fadB.
  (3S)-3-Hydroxyadipyl-CoA <=> 3-Oxoadipyl-CoA. (3S)-3-Hydroxyadipyl-CoA + NAD+ <=> 3-Oxoadipyl-CoA + NADH + H+ (R06941, EC 1.1.1.35). Catalysed by 3-hydroxyacyl-CoA dehydrogenase / enoyl-CoA hydratase / 3-hydroxybutyryl-CoA epimerase / enoyl-CoA isomerase: fadB.
  3-Oxoadipyl-CoA <=> Succinyl-CoA. Succinyl-CoA + Acetyl-CoA <=> CoA + 3-Oxoadipyl-CoA (R00829, EC 2.3.1.16). Catalysed by acetyl-CoA acyltransferase: fadA.
  CO2 <=> Formylmethanofuran. Formylmethanofuran + 2 Oxidized ferredoxin + H2O <=> Methanofuran + 2 Reduced ferredoxin + CO2 + 2 H+ (R03015, EC 1.2.7.12). Catalysed by formylmethanofuran dehydrogenase subunit A: fhcA (Pan97_18580); formylmethanofuran dehydrogenase subunit B: fhcB (Pan97_05410); formylmethanofuran dehydrogenase subunit C: fhcC (Pan97_04780).
  Formylmethanofuran <=> 5-Formyl-5,6,7,8-tetrahydromethanopterin. Formylmethanofuran + 5,6,7,8-Tetrahydromethanopterin <=> Methanofuran + 5-Formyl-5,6,7,8-tetrahydromethanopterin (R03390, EC 2.3.1.101). Catalysed by formylmethanofuran--tetrahydromethanopterin N-formyltransferase: fhcD (Pan97_37010).
  5-Formyl-5,6,7,8-tetrahydromethanopterin <=> 5,10-Methenyltetrahydromethanopterin. 5,10-Methenyltetrahydromethanopterin + H2O <=> 5-Formyl-5,6,7,8-tetrahydromethanopterin + H+ (R03464, EC 3.5.4.27). Catalysed by methenyltetrahydromethanopterin cyclohydrolase: mch (Pan97_33090).
  Acetate <=> Acetyl-CoA. ATP + Acetate + CoA <=> AMP + Diphosphate + Acetyl-CoA (R00235, EC 6.2.1.1). Catalysed by acetyl-CoA synthetase: acsA (Pan97_43060).
  10-Formyltetrahydrofolate <=> 5,10-Methenyltetrahydrofolate. 5,10-Methenyltetrahydrofolate + H2O <=> 10-Formyltetrahydrofolate + H+ (R01655, EC 3.5.4.9). Catalysed by methylenetetrahydrofolate dehydrogenase (NADP+) / methenyltetrahydrofolate cyclohydrolase: folD (Pan97_18600).
  5,10-Methenyltetrahydrofolate <=> 5,10-Methylenetetrahydrofolate. 5,10-Methylenetetrahydrofolate + NADP+ <=> 5,10-Methenyltetrahydrofolate + NADPH (R01220, EC 1.5.1.5). Catalysed by methylenetetrahydrofolate/methylenetetrahydromethanopterin dehydrogenase (NADP+): mtdA (Pan97_44440); methylenetetrahydrofolate dehydrogenase (NADP+) / methenyltetrahydrofolate cyclohydrolase: folD.
  5,10-Methylenetetrahydrofolate <=> 5-Methyltetrahydrofolate. 5-Methyltetrahydrofolate + NAD+ <=> 5,10-Methylenetetrahydrofolate + NADH + H+ (R07168, EC 1.5.1.54). Catalysed by methylenetetrahydrofolate reductase (NADH): metF (Pan97_14540).
  (2R)-O-Phospho-3-sulfolactate <=> (2R)-3-Sulfolactate. (2R)-O-Phospho-3-sulfolactate + H2O <=> (2R)-3-Sulfolactate + Orthophosphate (R05789, EC 3.1.3.71). Catalysed by 2-phosphosulfolactate phosphatase: comB (Pan97_12580).
  (2R)-3-Sulfolactate <=> 3-Sulfopyruvate. (2R)-3-Sulfolactate + NAD+ <=> 3-Sulfopyruvate + NADH + H+ (R07136, EC 1.1.1.37). Catalysed by malate dehydrogenase: mdh_1.
  L-Xylulose 5-phosphate <=> L-Ribulose 5-phosphate. L-Ribulose 5-phosphate <=> L-Xylulose 5-phosphate (R03244, EC 5.1.3.22). Catalysed by L-ribulose-5-phosphate 3-epimerase: ulaE_1 (Pan97_13380), Pan97_15450.
  L-Ribulose 5-phosphate <=> D-Xylulose 5-phosphate (R05850, EC 5.1.3.4). Catalysed by L-ribulose-5-phosphate 4-epimerase: ulaF (Pan97_06660).
  D-Galacturonate <=> D-Tagaturonate (R01983, EC 5.3.1.12). Catalysed by glucuronate isomerase: Pan97_44280.
  2-Dehydro-3-deoxy-6-phospho-D-gluconate <=> Pyruvate + D-Glyceraldehyde 3-phosphate. 2-Dehydro-3-deoxy-6-phospho-D-gluconate <=> D-Glyceraldehyde 3-phosphate + Pyruvate (R05605, EC 4.1.2.14). Catalysed by 2-dehydro-3-deoxyphosphogluconate aldolase / (4S)-4-hydroxy-2-oxoglutarate aldolase: kdgA (Pan97_13340).
  D-Fructose 6-phosphate <=> D-Fructose 1,6-bisphosphate. ATP + D-Fructose 6-phosphate <=> ADP + D-Fructose 1,6-bisphosphate (R00756, EC 2.7.1.11). Catalysed by 6-phosphofructokinase 2: pfkB (Pan97_15810); ATP-dependent phosphofructokinase / diphosphate-dependent phosphofructokinase: pfkA_1 (Pan97_18800), pfkA_2 (Pan97_21950).
  Oxaloacetate <=> Phosphoenolpyruvate. ATP + Oxaloacetate <=> ADP + Phosphoenolpyruvate + CO2 (R00341, EC 4.1.1.49). Catalysed by phosphoenolpyruvate carboxykinase (ATP): pckA (Pan97_31190).
  Thiosulfate <=> Tetrathionate. 2 Thiosulfate + 2 Ferricytochrome c <=> Tetrathionate + 2 Ferrocytochrome c (R00029, EC 1.8.2.2). Catalysed by thiosulfate dehydrogenase: Pan97_05140.
  (Z)-But-2-ene-1,2,3-tricarboxylate <=> (2S,3R)-3-Hydroxybutane-1,2,3-tricarboxylate. (2S,3R)-3-Hydroxybutane-1,2,3-tricarboxylate <=> (Z)-But-2-ene-1,2,3-tricarboxylate + H2O (R04425, EC 4.2.1.99). Catalysed by aconitate hydratase A / 2-methylisocitrate dehydratase: acn.
  Pyruvate <=> Phosphoenolpyruvate. ATP + Pyruvate <=> ADP + Phosphoenolpyruvate (R00200, EC 2.7.1.40). Catalysed by pyruvate kinase: pyk_1 (Pan97_04680), ttuE (Pan97_15110), pyk_2 (Pan97_27620).
